pentose phosphate pathway (non-oxidative branch) in an organism or community that the file does not name
Subsystem of output_orthofinder_from_ec042 (PaulineGHG/aucomana), a genome-scale metabolic model of an organism or community that the file does not name. It holds 5 reactions and 7 genes.

reaction | equation | compartment | EC | gene rule | PMID
1TRANSKETO-RXN: transketolase 2 | D-sedoheptulose 7-phosphate + D-glyceraldehyde 3-phosphate <-> D-ribose 5-phosphate + D-xylulose 5-phosphate | cytosol | - | (c2990 and c4759) or (c3520) | -
RIB5PISOM-RXN: ribose 5-phosphate isomerase A | D-ribose 5-phosphate <-> D-ribulose 5-phosphate | cytosol | - | c3495 | -
RIBULP3EPIM-RXN: ribulose-phosphate 3-epimerase | D-ribulose 5-phosphate <-> D-xylulose 5-phosphate | cytosol | - | c4156 | -
2TRANSKETO-RXN: transketolase 2 | D-erythrose 4-phosphate + D-xylulose 5-phosphate <-> β-D-fructofuranose 6-phosphate + D-glyceraldehyde 3-phosphate | cytosol | - | (c2990 and c4759) or (c3520) | -
TRANSALDOL-RXN: transaldolase A | D-sedoheptulose 7-phosphate + D-glyceraldehyde 3-phosphate <-> β-D-fructofuranose 6-phosphate + D-erythrose 4-phosphate | cytosol | - | (c2989) or (c0012) | -